One subsystem of Path2Models BMID000000140524, a genome-scale metabolic model of Chitinophaga pinensis (strain ATCC 43595 / DSM 2588 / NCIB 11800 / UQM 2034): 11 reactions and 12 genes.
The model assigns no subsystems; reactions are grouped by the KEGG pathway of their KEGG reaction, so a group may be only a fragment of its pathway. Arrows are two-way because the pipeline did not curate directions.

- H2O + crotonoyl-CoA(4-) <=> (S)-3-hydroxybutanoyl-CoA(4-) in the intracellular. (S)-3-Hydroxybutanoyl-CoA hydro-lyase (EC 4.2.1.-, 4.2.1.116, 4.2.1.17, 4.2.1.55), encoded by Cpin_6304 or Cpin_0239 or MetaCyc_GHYR_246_MONOMER or MetaCyc_GHYR_606_MONOMER or MetaCyc_GHYR_1711_MONOMER or MetaCyc_GHYR_6221_MONOMER or MetaCyc_GHYR_6389_MONOMER. KEGG R03026.
- H2O + 4-nitrophenyl phosphate <=> H(+) + 4-nitrophenolate + phosphate in the intracellular. 4-Nitrophenyl phosphate phosphohydrolase (EC 3.1.3.1, 3.1.3.2, 3.1.3.41), encoded by Cpin_0006. KEGG R03024.
- boric acid + phenol <=> phenylboronic acid + dioxygen in the intracellular. R07697 (EC 1.14.-.-), encoded by Cpin_5300. KEGG R07697.
- 3 H(+) + 2-hydroxy-4-nitrophenolate + dioxygen <=> nitrite + H2O + benzene-1,2,4-triol in the intracellular. R05265 (EC 1.14.-.-), encoded by Cpin_5300. KEGG R05265.
- H(+) + dioxygen + nitrobenzene <=> nitrite + catechol in the intracellular. nitrobenzene 1,2-dioxygenase (EC 1.14.-.-), encoded by Cpin_5300. KEGG R07706.
- 3 H(+) + NADH(2-) + anthranilate + dioxygen <=> CO(2) + NH4(+) + catechol + NAD(+) in the intracellular. Anthranilate,NADH:oxygen oxidoreductase (1,2-hydroxylating, deaminating, decarboxylating) (EC 1.14.12.1), encoded by Cpin_0589. KEGG R00823.
- 3 H(+) + anthranilate + dioxygen + NADPH <=> CO(2) + NH4(+) + catechol + NADP(+) in the intracellular. Anthranilate,NADPH:oxygen oxidoreductase (1,2-hydroxylating, deaminating, decarboxylating) (EC 1.14.12.1), encoded by Cpin_0589. KEGG R00825.
- dioxygen + aniline <=> NH4(+) + catechol in the intracellular. aniline dioxygenase (EC 1.14.-.-), encoded by Cpin_5300. KEGG R07700.
- H(+) + phenylglyoxylate <=> CO(2) + benzaldehyde in the intracellular. benzoylformate carboxy-lyase (benzaldehyde-forming) (EC 4.1.1.7), encoded by Cpin_2501. KEGG R01764.
- H(+) + 4-hydroxyphenylglyoxylate <=> CO(2) + 4-hydroxybenzaldehyde in the intracellular. 4-Hydroxybenzoylformate carboxy-lyase (EC 4.1.1.7), encoded by Cpin_2501. KEGG R02672.
- H2O + Benzoyl phosphate <=> 2 H(+) + benzoate + phosphate in the intracellular. Benzoyl phosphate phosphohydrolase (EC 3.6.1.7), encoded by Cpin_6207. KEGG R01421.

Genes: Cpin_6304, Cpin_0239, MetaCyc_GHYR_246_MONOMER, MetaCyc_GHYR_606_MONOMER, MetaCyc_GHYR_1711_MONOMER, MetaCyc_GHYR_6221_MONOMER, MetaCyc_GHYR_6389_MONOMER, Cpin_0006, Cpin_5300, Cpin_0589, Cpin_6207, Cpin_2501

Subsystem: Aminobenzoate degradation